Metabolic pathways - Drosophila melanogaster (fruit fly) (part 7 of 10)
KEGG pathway dme01100
Organism: Drosophila melanogaster (fruit fly) (Eukaryotes > Animals > Insects > Diptera)
Genes are placed on KEGG's reference pathway by orthology. The organism may not use every step.

Further reactions
- 3',5'-Cyclic GMP <=> GMP. 3',5'-Cyclic GMP + H2O <=> GMP (R01234, EC 3.1.4.17, 3.1.4.35). Catalysed by dual 3',5'-cyclic-AMP and -GMP phosphodiesterase 11: Pde11 (Dmel_CG34341); calcium/calmodulin-dependent 3',5'-cyclic nucleotide phosphodiesterase: Pde1c (Dmel_CG44007); retinal rod rhodopsin-sensitive cGMP 3',5'-cyclic phosphodiesterase subunit delta: PrBP (Dmel_CG9296); high affinity cGMP-specific 3',5'-cyclic phosphodiesterase 9: Pde9 (Dmel_CG42276); cGMP-specific 3',5'-cyclic phosphodiesterase, invertebrate: Pde6 (Dmel_CG8279).
- Xanthosine 5'-phosphate <=> Xanthosine. Xanthosine 5'-phosphate + H2O <=> Xanthosine + Orthophosphate (R02719, EC 3.1.3.5). Catalysed by 5'-nucleotidase: CG11883, Nt5b; 5'-nucleotidase: CG30103, NT5E-2, veil.
- Xanthosine <=> Xanthine. Xanthosine + Orthophosphate <=> Xanthine + alpha-D-Ribose 1-phosphate (R02297, EC 2.4.2.1). Catalysed by purine-nucleoside phosphorylase: CG16758, CG18128.
- 1,7-Dimethylxanthine <=> 1,7-Dimethyluric acid. 1,7-Dimethylxanthine + Oxygen + H2O <=> 1,7-Dimethyluric acid + Hydrogen peroxide (R07977, EC 1.17.3.2). Catalysed by xanthine dehydrogenase/oxidase: AOX4, AOX2, AOX1, AOX3, ry.
- dGTP <=> dGMP. dGTP + H2O <=> dGMP + Diphosphate (R01855, EC 3.6.1.-). Catalysed by XTP/dITP diphosphohydrolase: CG8891 (Dmel_CG8891).
- Deoxyguanosine <=> dGMP. ATP + Deoxyguanosine <=> ADP + dGMP (R01967, EC 2.7.1.145). Catalysed by deoxynucleoside kinase: dnk (Dmel_CG5452).
- Deoxyguanosine <=> dGMP. dGMP + H2O <=> Deoxyguanosine + Orthophosphate (R01968, EC 3.1.3.5). Catalysed by 5'-nucleotidase: CG11883, Nt5b; 5'-nucleotidase: CG30103, NT5E-2, veil.
- Deoxyguanosine <=> Guanine. Deoxyguanosine + Orthophosphate <=> Guanine + 2-Deoxy-D-ribose 1-phosphate (R01969, EC 2.4.2.1). Catalysed by purine-nucleoside phosphorylase: CG16758, CG18128.
- Dihydrofolate <=> Folate. Dihydrofolate + NAD+ <=> Folate + NADH + H+ (R02235, EC 1.5.1.3). Catalysed by dihydrofolate reductase: Dhfr.
- Folate <=> Tetrahydrofolate. Tetrahydrofolate + 2 NAD+ <=> Folate + 2 NADH + 2 H+ (R00937, EC 1.5.1.3). Catalysed by dihydrofolate reductase: Dhfr.
- Tetrahydrofolate <=> 10-Formyltetrahydrofolate. 10-Formyltetrahydrofolate + NADP+ + H2O <=> Tetrahydrofolate + CO2 + NADPH + H+ (R00941, EC 1.5.1.6). Catalysed by formyltetrahydrofolate dehydrogenase: CG8665 (Dmel_CG8665).
- Folinic acid <=> 5,10-Methenyltetrahydrofolate. ATP + Folinic acid + H+ <=> ADP + Orthophosphate + 5,10-Methenyltetrahydrofolate (R02301, EC 6.3.3.2). Catalysed by 5-formyltetrahydrofolate cyclo-ligase: Mthfs (Dmel_CG34424).
- Tetrahydrofolate <=> 10-Formyltetrahydrofolate. L-Methionyl-tRNA + 10-Formyltetrahydrofolate <=> Tetrahydrofolate + N-Formylmethionyl-tRNA (R03940, EC 2.1.2.9). Catalysed by methionyl-tRNA formyltransferase: CG1750 (Dmel_CG1750).
- Tetrahydrofolate <=> 5,10-Methenyltetrahydrofolate. 5'-Phosphoribosylglycinamide + 5,10-Methenyltetrahydrofolate + H2O <=> 5'-Phosphoribosyl-N-formylglycinamide + Tetrahydrofolate (R04326, EC 2.1.2.2). Catalysed by phosphoribosylamine--glycine ligase / phosphoribosylglycinamide formyltransferase / phosphoribosylformylglycinamidine cyclo-ligase: Gart.
- Folate <=> Tetrahydrofolate. Tetrahydrofolate + 2 NADP+ <=> Folate + 2 NADPH + 2 H+ (R00940, EC 1.5.1.3). Catalysed by dihydrofolate reductase: Dhfr.
- Dihydrofolate <=> Folate. Dihydrofolate + NADP+ <=> Folate + NADPH + H+ (R02236, EC 1.5.1.3). Catalysed by dihydrofolate reductase: Dhfr.
- Methanethiol <=> Hydrogen sulfide. Methanethiol + Oxygen + H2O <=> Hydrogen sulfide + Formaldehyde + Hydrogen peroxide (R01851, EC 1.8.3.4). Catalysed by methanethiol oxidase: CG7966 (Dmel_CG7966).
- Thiosulfate <=> Sulfite. Thiosulfate + Cyanide ion <=> Sulfite + Thiocyanate (R01931, EC 2.8.1.1). Catalysed by thiosulfate/3-mercaptopyruvate sulfurtransferase: CG12279.
- AMP <=> Adenosine. ATP + Adenosine <=> ADP + AMP (R00185, EC 2.7.1.20). Catalysed by adenosine kinase: Adk2 (Dmel_CG11255), Adk3 (Dmel_CG1851), Adk1 (Dmel_CG3809).
- Adenosine <=> Adenine. Adenosine + Orthophosphate <=> Adenine + alpha-D-Ribose 1-phosphate (R01561, EC 2.4.2.1). Catalysed by purine-nucleoside phosphorylase: CG16758, CG18128.
- AMP <=> Adenine. AMP + Diphosphate <=> Adenine + 5-Phospho-alpha-D-ribose 1-diphosphate (R00190, EC 2.4.2.7). Catalysed by adenine phosphoribosyltransferase: Aprt (Dmel_CG18315).
- P1,P4-Bis(5'-adenosyl)tetraphosphate <=> ATP. P1,P4-Bis(5'-adenosyl)tetraphosphate + H2O <=> ATP + AMP (R00184, EC 3.6.1.17). Catalysed by bis(5'-nucleosidyl)-tetraphosphatase: Datp (Dmel_CG31713).
- ATP <=> 3',5'-Cyclic AMP. ATP <=> 3',5'-Cyclic AMP + Diphosphate (R00089, EC 4.6.1.1). Catalysed by adenylate cyclase: ACXB, ACXA, ACXE, CG32301, 3L:<2248635..>2252729 CG32305, ACXD, ACXC; adenylate cyclase 1: rut; adenylate cyclase 2: Ac76E; adenylate cyclase 3: Ac3; adenylate cyclase 8: Ac78C; adenylate cyclase 9: Ac13E.
- 3',5'-Cyclic AMP <=> AMP. 3',5'-Cyclic AMP + H2O <=> AMP (R00191, EC 3.1.4.17, 3.1.4.53). Catalysed by cAMP-specific phosphodiesterase 4: dnc (Dmel_CG32498); dual 3',5'-cyclic-AMP and -GMP phosphodiesterase 11: Pde11; calcium/calmodulin-dependent 3',5'-cyclic nucleotide phosphodiesterase: Pde1c; high affinity cAMP-specific and IBMX-insensitive 3',5'-cyclic phosphodiesterase 8: Pde8 (Dmel_CG45019).
- dATP <=> dADP. dATP + Pyruvate <=> dADP + Phosphoenolpyruvate (R01138, EC 2.7.1.40). Catalysed by pyruvate kinase: CG11249, CG12229, CG2964, CG7069, PyK, CG7362.
- dADP <=> dAMP. ATP + dAMP <=> ADP + dADP (R01547, EC 2.7.4.3). Catalysed by adenylate kinase: Ak1, Ak2; adenylate kinase: Ak6.
- dAMP <=> Deoxyadenosine. dAMP + H2O <=> Deoxyadenosine + Orthophosphate (R02088, EC 3.1.3.5). Catalysed by 5'-nucleotidase: CG11883, Nt5b; 5'-nucleotidase: CG30103, NT5E-2, veil.
- Deoxyadenosine <=> Deoxyinosine. Deoxyadenosine + H2O <=> Deoxyinosine + Ammonia (R02556, EC 3.5.4.4). Catalysed by adenosine deaminase CECR1: Adgf-E, Adgf-A2, Adgf-A, Adgf-B, Adgf-C, Adgf-D.
- Deoxyadenosine <=> Adenine. Deoxyadenosine + Orthophosphate <=> Adenine + 2-Deoxy-D-ribose 1-phosphate (R02557, EC 2.4.2.1). Catalysed by purine-nucleoside phosphorylase: CG16758, CG18128.
- dAMP <=> Deoxyadenosine. ATP + Deoxyadenosine <=> ADP + dAMP (R02089, EC 2.7.1.145). Catalysed by deoxynucleoside kinase: dnk.
- Sulfite <=> Sulfate. Sulfite + Oxygen + H2O <=> Sulfate + Hydrogen peroxide (R00533, EC 1.8.3.1). Catalysed by sulfite oxidase: shop (Dmel_CG7280).
- Hydrogen sulfide <=> S-Sulfanylglutathione. Hydrogen sulfide + Glutathione + Quinone <=> S-Sulfanylglutathione + Hydroquinone (R11929, EC 1.8.5.8). Catalysed by eukaryotic sulfide quinone oxidoreductase: Sqor (Dmel_CG14997).
- S-Sulfanylglutathione <=> Sulfite. S-Sulfanylglutathione + Oxygen + H2O <=> Glutathione + Sulfite (R08678, EC 1.13.11.18). Catalysed by sulfur dioxygenase: CG30022 (Dmel_CG30022).
- 1-(5'-Phosphoribosyl)-5-amino-4-imidazolecarboxamide <=> 5-Amino-4-imidazolecarboxyamide. 1-(5'-Phosphoribosyl)-5-amino-4-imidazolecarboxamide + Diphosphate <=> 5-Amino-4-imidazolecarboxyamide + 5-Phospho-alpha-D-ribose 1-diphosphate (R04378, EC 2.4.2.7). Catalysed by adenine phosphoribosyltransferase: Aprt.
- Hypoxanthine <=> Deoxyinosine. Deoxyinosine + Orthophosphate <=> Hypoxanthine + 2-Deoxy-D-ribose 1-phosphate (R02748, EC 2.4.2.1). Catalysed by purine-nucleoside phosphorylase: CG16758, CG18128.
- Dimethylallyl diphosphate <=> tRNA containing 6-isopentenyladenosine. Dimethylallyl diphosphate + tRNA adenine <=> Diphosphate + tRNA containing 6-isopentenyladenosine (R01122, EC 2.5.1.75). Catalysed by tRNA dimethylallyltransferase: CG31381 (Dmel_CG31381).
- 3-Methyl-2-oxobutanoic acid <=> [Dihydrolipoyllysine-residue (2-methylpropanoyl)transferase] S-(2-methylpropanoyl)dihydrolipoyllysine. 3-Methyl-2-oxobutanoic acid + Enzyme N6-(lipoyl)lysine <=> [Dihydrolipoyllysine-residue (2-methylpropanoyl)transferase] S-(2-methylpropanoyl)dihydrolipoyllysine + CO2 (R01701, EC 1.2.4.4). Catalysed by 2-oxoisovalerate dehydrogenase E1 component subunit alpha: BckdhA; 2-oxoisovalerate dehydrogenase E1 component subunit beta: BckdhB.
- 2-Oxobutanoate <=> 2-(alpha-Hydroxypropyl)thiamine diphosphate. 2-Oxobutanoate + Thiamin diphosphate <=> 2-(alpha-Hydroxypropyl)thiamine diphosphate + CO2 (R10996, EC 1.2.4.4). Catalysed by 2-oxoisovalerate dehydrogenase E1 component subunit alpha: BckdhA; 2-oxoisovalerate dehydrogenase E1 component subunit beta: BckdhB.
- 2-(alpha-Hydroxypropyl)thiamine diphosphate <=> Enzyme N6-(S-propyldihydrolipoyl)lysine. 2-(alpha-Hydroxypropyl)thiamine diphosphate + Enzyme N6-(lipoyl)lysine <=> Enzyme N6-(S-propyldihydrolipoyl)lysine + Thiamin diphosphate (R10997, EC 1.2.4.4). Catalysed by 2-oxoisovalerate dehydrogenase E1 component subunit alpha: BckdhA; 2-oxoisovalerate dehydrogenase E1 component subunit beta: BckdhB.
- (S)-3-Methyl-2-oxopentanoic acid <=> [Dihydrolipoyllysine-residue (2-methylpropanoyl)transferase] S-(2-methylbutanoyl)dihydrolipoyllysine. (S)-3-Methyl-2-oxopentanoic acid + Enzyme N6-(lipoyl)lysine <=> [Dihydrolipoyllysine-residue (2-methylpropanoyl)transferase] S-(2-methylbutanoyl)dihydrolipoyllysine + CO2 (R04225, EC 1.2.4.4). Catalysed by 2-oxoisovalerate dehydrogenase E1 component subunit alpha: BckdhA; 2-oxoisovalerate dehydrogenase E1 component subunit beta: BckdhB.
- (S)-2-Methylbutanoyl-CoA <=> [Dihydrolipoyllysine-residue (2-methylpropanoyl)transferase] S-(2-methylbutanoyl)dihydrolipoyllysine. (S)-2-Methylbutanoyl-CoA + Enzyme N6-(dihydrolipoyl)lysine <=> CoA + [Dihydrolipoyllysine-residue (2-methylpropanoyl)transferase] S-(2-methylbutanoyl)dihydrolipoyllysine (R03174, EC 2.3.1.168). Catalysed by 2-oxoisovalerate dehydrogenase E2 component (dihydrolipoyl transacylase): Dbct.
- D-Fructose <=> D-Fructose 6-phosphate. ATP + D-Fructose <=> ADP + D-Fructose 6-phosphate (R00760, EC 2.7.1.1). Catalysed by hexokinase: Hex-A, Hex-t2, Hex-t1, Hex-C.
- D-Fructose <=> D-Fructose 1-phosphate. ATP + D-Fructose <=> ADP + D-Fructose 1-phosphate (R00866, EC 2.7.1.3). Catalysed by ketohexokinase: CG12289 (Dmel_CG12289), CG7328 (Dmel_CG7328), CG7335 (Dmel_CG7335), CG7551 (Dmel_CG7551).
- D-Fructose 1-phosphate <=> Glycerone phosphate. D-Fructose 1-phosphate <=> Glycerone phosphate + D-Glyceraldehyde (R02568, EC 4.1.2.13). Catalysed by fructose-bisphosphate aldolase, class I: Ald2, Ald1.
- alpha-D-Glucose <=> beta-D-Glucose (R01602, EC 5.1.3.3). Catalysed by aldose 1-epimerase: CG10467, CG10996, CG32444, CG32445, CG4988.
- beta-D-Glucose <=> beta-D-Glucose 6-phosphate. ATP + beta-D-Glucose <=> ADP + beta-D-Glucose 6-phosphate (R01600, EC 2.7.1.1). Catalysed by hexokinase: Hex-A, Hex-t2, Hex-t1, Hex-C.
- beta-D-Glucose <=> beta-D-Glucose 6-phosphate. beta-D-Glucose + ADP <=> beta-D-Glucose 6-phosphate + AMP (R09086, EC 2.7.1.147). Catalysed by ADP-dependent glucokinase: CG6650.
- alpha-D-Glucose 6-phosphate <=> alpha-D-Glucose. alpha-D-Glucose 6-phosphate + H2O <=> alpha-D-Glucose + Orthophosphate (R01788, EC 3.1.3.9). Catalysed by glucose-6-phosphatase: G6P (Dmel_CG15400).
- CMP <=> Cytidine. CMP + H2O <=> Cytidine + Orthophosphate (R00511, EC 3.1.3.5, 3.1.3.91). Catalysed by 5'-nucleotidase: CG11883, Nt5b; 5'-nucleotidase: CG30103, NT5E-2, veil; 7-methylguanosine nucleotidase: cN-IIIB (Dmel_CG3362).
- Cytidine <=> Uridine. Cytidine + H2O <=> Uridine + Ammonia (R01878, EC 3.5.4.5). Catalysed by cytidine deaminase: CG8349 (Dmel_CG8349), CG8353 (Dmel_CG8353), CG8360 (Dmel_CG8360).
- Malonate <=> Malonyl-CoA. ATP + Malonate + CoA <=> AMP + Diphosphate + Malonyl-CoA (R12300, EC 6.2.1.76, 6.2.1.-). Catalysed by malonyl-CoA/methylmalonyl-CoA synthetase: Acsf3.
- Uracil <=> Pseudouridine 5'-phosphate. Uracil + D-Ribose 5-phosphate <=> Pseudouridine 5'-phosphate + H2O (R01055, EC 4.2.1.70). Catalysed by pseudouridylate synthase / pseudouridine kinase: CG2794 (Dmel_CG2794).
- CMP <=> Cytidine. ATP + Cytidine <=> ADP + CMP (R00513, EC 2.7.1.48). Catalysed by uridine kinase: l(2)k01209 (Dmel_CG4798), Uck (Dmel_CG6364).
- CMP <=> Cytidine. UTP + Cytidine <=> UDP + CMP (R00516). Catalysed by uridine kinase: l(2)k01209, Uck.
- CMP <=> Cytidine. GTP + Cytidine <=> GDP + CMP (R00517, EC 2.7.1.48). Catalysed by uridine kinase: l(2)k01209, Uck.
- CMP <=> Cytidine. dATP + Cytidine <=> dADP + CMP (R01548). Catalysed by uridine kinase: l(2)k01209, Uck.
- CMP <=> Cytidine. dGTP + Cytidine <=> dGDP + CMP (R02091). Catalysed by uridine kinase: l(2)k01209, Uck.
- CMP <=> Cytidine. dCTP + Cytidine <=> dCDP + CMP (R02371). Catalysed by uridine kinase: l(2)k01209, Uck.
- CMP <=> Cytidine. dUTP + Cytidine <=> dUDP + CMP (R02372). Catalysed by uridine kinase: l(2)k01209, Uck.
- CDP <=> CMP. ATP + CMP <=> ADP + CDP (R00512, EC 2.7.4.14). Catalysed by UMP-CMP kinase: Cmpk.
- dUDP <=> dUMP. ATP + dUMP <=> ADP + dUDP (R02098, EC 2.7.4.9). Catalysed by dTMP kinase: CG5757.
- dUMP <=> dCMP. dCMP + H2O <=> dUMP + Ammonia (R01663, EC 3.5.4.12). Catalysed by dCMP deaminase: CG6951 (Dmel_CG6951).
- D-Proline <=> 1-Pyrroline-2-carboxylate. D-Proline + Oxygen <=> 1-Pyrroline-2-carboxylate + Hydrogen peroxide (R02894, EC 1.4.3.3). Catalysed by D-amino-acid oxidase: Daao2.
- L-Serine <=> L-Cysteine. L-Serine + Hydrogen sulfide <=> L-Cysteine + H2O (R00891, EC 4.2.1.22). Catalysed by cystathionine beta-synthase: Cbs.
- L-Serine <=> 5,10-Methylenetetrahydromethanopterin. L-Serine + 5,6,7,8-Tetrahydromethanopterin <=> 5,10-Methylenetetrahydromethanopterin + Glycine + H2O (R09099, EC 2.1.2.1). Catalysed by glycine hydroxymethyltransferase: Shmt.
- UDP-N-acetyl-alpha-D-glucosamine <=> Chitin. UDP-N-acetyl-alpha-D-glucosamine + Chitin <=> UDP + Chitin (R02335, EC 2.4.1.16). Catalysed by chitin synthase: kkv (Dmel_CG2666), Chs2 (Dmel_CG7464).
- Chitin <=> N-Acetyl-D-glucosamine. Chitin + H2O <=> N-Acetyl-D-glucosamine + Chitin (R01206, EC 3.2.1.14). Catalysed by chitinase: Cht9 (Dmel_CG10531), Cht10 (Dmel_CG18140), Cht7 (Dmel_CG1869), Cht2 (Dmel_CG2054), Cht12 (Dmel_CG30293), Cht11 (Dmel_CG3044), Cht4 (Dmel_CG3986), Cht6 (Dmel_CG43374), Cht5 (Dmel_CG9307), Cht8 (Dmel_CG9357).
- Chitin <=> Chitobiose. Chitin + H2O <=> Chitobiose + Chitin (R02334, EC 3.2.1.14). Catalysed by chitinase: Cht9, Cht10, Cht7, Cht2, Cht12, Cht11, Cht4, Cht6, Cht5, Cht8.
- Chitobiose <=> N-Acetyl-D-glucosamine. Chitobiose + H2O <=> 2 N-Acetyl-D-glucosamine (R00022, EC 3.2.1.52). Catalysed by hexosaminidase: Hexo1, Hexo2.
- Uroporphyrinogen I <=> Coproporphyrinogen I. Uroporphyrinogen I <=> Coproporphyrinogen I + 4 CO2 (R04972, EC 4.1.1.37). Catalysed by uroporphyrinogen decarboxylase: Urod.
- Heme <=> Biliverdin. Heme + 3 [Reduced NADPH---hemoprotein reductase] + 3 Oxygen <=> Biliverdin + CO + Fe2+ + 3 [Oxidized NADPH---hemoprotein reductase] + 3 H2O (R00311, EC 1.14.14.18). Catalysed by heme oxygenase 2: Ho (Dmel_CG14716).
- Heme <=> Cytochrome c. Cytochrome c <=> Apocytochrome c + Heme (R02480, EC 4.4.1.17). Catalysed by cytochrome c heme-lyase: Cchl (Dmel_CG6022).
- Heme <=> Heme O. Heme + H2O + trans,trans-Farnesyl diphosphate <=> Heme O + Diphosphate (R07411, EC 2.5.1.141). Catalysed by heme o synthase: Cox10 (Dmel_CG5037).
- Heme O <=> Heme A. Heme O + H2O + 2 Acceptor <=> Heme A + 2 Reduced acceptor (R07412, EC 1.17.99.9). Catalysed by heme a synthase: CG3803 (Dmel_CG3803).
- L-Proline <=> Hydroxyproline. L-Proline + 2-Oxoglutarate + Oxygen <=> Hydroxyproline + Succinate + CO2 (R01252, EC 1.14.11.2). Catalysed by prolyl 4-hydroxylase: CG11828 (Dmel_CG11828), PH4alphaSG2 (Dmel_CG1546), CG15539 (Dmel_CG15539), CG15864 (Dmel_CG15864), CG18231 (Dmel_CG18231), CG18749 (Dmel_CG18749), CG31013 (Dmel_CG31013), PH4alphaSG1 (Dmel_CG31014), PH4alphaPV (Dmel_CG31015), CG31016 (Dmel_CG31016), PH4alphaNE3 (Dmel_CG31017), CG31021 (Dmel_CG31021), PH4alphaEFB (Dmel_CG31022), CG31524 (Dmel_CG31524), CG32199 (Dmel_CG32199), CG32201 (Dmel_CG32201), CG34345 (Dmel_CG34345), CG4174 (Dmel_CG4174), CG9698 (Dmel_CG9698), PH4alphaNE2 (Dmel_CG9720), PH4alphaMP (Dmel_CG9726), PH4alphaNE1 (Dmel_CG9728).
- Hydroxyproline <=> L-1-Pyrroline-3-hydroxy-5-carboxylate. Hydroxyproline + NAD+ <=> L-1-Pyrroline-3-hydroxy-5-carboxylate + NADH + H+ (R03291, EC 1.5.1.2). Catalysed by pyrroline-5-carboxylate reductase: P5cr-2, P5cr.
- Hydroxyproline <=> L-1-Pyrroline-3-hydroxy-5-carboxylate. Hydroxyproline + NADP+ <=> L-1-Pyrroline-3-hydroxy-5-carboxylate + NADPH + H+ (R03293, EC 1.5.1.2). Catalysed by pyrroline-5-carboxylate reductase: P5cr-2, P5cr.
- alpha-D-Ribose 1-phosphate <=> D-Ribose 5-phosphate (R01057, EC 5.4.2.2, 5.4.2.7). Catalysed by phosphoglucomutase: Pgm1, Pgm2a; phosphoglucomutase / phosphopentomutase: Pgm2b.
- UMP <=> Uridine. UMP + H2O <=> Uridine + Orthophosphate (R00963, EC 3.1.3.5). Catalysed by 5'-nucleotidase: CG11883, Nt5b; 5'-nucleotidase: CG30103, NT5E-2, veil.
- UMP <=> Uridine. UTP + Uridine <=> UDP + UMP (R00967). Catalysed by uridine kinase: l(2)k01209, Uck.
- UMP <=> Uridine. GTP + Uridine <=> GDP + UMP (R00968, EC 2.7.1.48). Catalysed by uridine kinase: l(2)k01209, Uck.
- UMP <=> Uridine. ITP + Uridine <=> IDP + UMP (R00970). Catalysed by uridine kinase: l(2)k01209, Uck.
- UMP <=> Uridine. dGTP + Uridine <=> dGDP + UMP (R01880). Catalysed by uridine kinase: l(2)k01209, Uck.
- UMP <=> Uridine. dTTP + Uridine <=> dTDP + UMP (R02097). Catalysed by uridine kinase: l(2)k01209, Uck.
- UMP <=> Uridine. dCTP + Uridine <=> dCDP + UMP (R02327). Catalysed by uridine kinase: l(2)k01209, Uck.
- UMP <=> Uridine. dUTP + Uridine <=> dUDP + UMP (R02332). Catalysed by uridine kinase: l(2)k01209, Uck.
- Riboflavin <=> FMN. FMN + H2O <=> Riboflavin + Orthophosphate (R00548, EC 3.1.3.2). Catalysed by low molecular weight phosphotyrosine protein phosphatase: Argp, Dmel_CG33747, primo-1; lysosomal acid phosphatase: CG6656 (Dmel_CG6656), Acph-1 (Dmel_CG7899).
- Thiamin diphosphate <=> Thiamin monophosphate. Thiamin diphosphate + H2O <=> Thiamin monophosphate + Orthophosphate (R00615, EC 3.6.1.15). Catalysed by nucleoside-triphosphatase: CG10581.
- Thiamin diphosphate <=> Thiamin triphosphate. Thiamin diphosphate + ADP <=> Thiamin triphosphate + AMP (R11319, EC 2.7.4.3). Catalysed by adenylate kinase: Ak1, Ak2.
- 1-Phosphatidyl-D-myo-inositol <=> Inositol 1-phosphate. 1-Phosphatidyl-D-myo-inositol + H2O <=> Inositol 1-phosphate + 1,2-Diacyl-sn-glycerol (R03332, EC 3.1.4.11). Catalysed by phosphatidylinositol phospholipase C, gamma-1: sl; phosphatidylinositol phospholipase C, beta: norpA, Plc21C.
- Inositol 1-phosphate <=> myo-Inositol. Inositol 1-phosphate + H2O <=> myo-Inositol + Orthophosphate (R01185, EC 3.1.3.25). Catalysed by myo-inositol-1(or 4)-monophosphatase: CG17026, CG17027, CG17028, CG17029, CG9389, CG9391.
- myo-Inositol + CDP-diacylglycerol <=> 1-Phosphatidyl-D-myo-inositol. CDP-diacylglycerol + myo-Inositol <=> CMP + 1-Phosphatidyl-D-myo-inositol (R01802, EC 2.7.8.11). Catalysed by CDP-diacylglycerol--inositol 3-phosphatidyltransferase: Pis (Dmel_CG9245).
- 1-Phosphatidyl-D-myo-inositol <=> 1-Phosphatidyl-1D-myo-inositol 3-phosphate. ATP + 1-Phosphatidyl-D-myo-inositol <=> ADP + 1-Phosphatidyl-1D-myo-inositol 3-phosphate (R03362, EC 2.7.1.137, 2.7.1.154). Catalysed by phosphatidylinositol 3-kinase: Pi3K59F (Dmel_CG5373); phosphatidylinositol-4-phosphate 3-kinase: Pi3K68D (Dmel_CG11621).
- 1-Phosphatidyl-D-myo-inositol <=> 1-Phosphatidyl-1D-myo-inositol 3-phosphate. 1-Phosphatidyl-1D-myo-inositol 3-phosphate + H2O <=> 1-Phosphatidyl-D-myo-inositol + Orthophosphate (R03363, EC 3.1.3.67). Catalysed by phosphatidylinositol-3,4,5-trisphosphate 3-phosphatase and dual-specificity protein phosphatase PTEN: Pten (Dmel_CG5671).
- 1-Phosphatidyl-D-myo-inositol <=> 1-Phosphatidyl-1D-myo-inositol 4-phosphate. 1-Phosphatidyl-1D-myo-inositol 4-phosphate + H2O <=> 1-Phosphatidyl-D-myo-inositol + Orthophosphate (R11680, EC 3.1.3.-). Catalysed by phosphatidylinositol 4-phosphatase: Sac1 (Dmel_CG9128); phosphatidylinositol 4-phosphatase: sp3 (Dmel_CG7956).
- 1-Phosphatidyl-1D-myo-inositol 4-phosphate <=> 1-Phosphatidyl-D-myo-inositol 4,5-bisphosphate. 1-Phosphatidyl-D-myo-inositol 4,5-bisphosphate + H2O <=> 1-Phosphatidyl-1D-myo-inositol 4-phosphate + Orthophosphate (R04404, EC 3.1.3.36). Catalysed by inositol polyphosphate 5-phosphatase INPP5B/F: Ocrl (Dmel_CG3573); inositol polyphosphate 5-phosphatase INPP5E: INPP5E (Dmel_CG10426); synaptojanin: Synj (Dmel_CG6562).
- 1-Phosphatidyl-1D-myo-inositol 4-phosphate <=> 1-Phosphatidyl-1D-myo-inositol 3,4-bisphosphate. ATP + 1-Phosphatidyl-1D-myo-inositol 4-phosphate <=> ADP + 1-Phosphatidyl-1D-myo-inositol 3,4-bisphosphate (R05795, EC 2.7.1.154). Catalysed by phosphatidylinositol-4-phosphate 3-kinase: Pi3K68D.
- 1-Phosphatidyl-1D-myo-inositol 3,4-bisphosphate <=> 1-Phosphatidyl-1D-myo-inositol 3-phosphate. 1-Phosphatidyl-1D-myo-inositol 3,4-bisphosphate + H2O <=> 1-Phosphatidyl-1D-myo-inositol 3-phosphate + Orthophosphate (R07299, EC 3.1.3.66). Catalysed by inositol polyphosphate-4-phosphatase: CG42271.
- (GlcN)1 (Ino(acyl)-P)1 (Man)3 (EtN)1 (P)1 <=> (GlcN)1 (Ino(acyl)-P)1 (Man)4 (EtN)1 (P)1. Dolichyl phosphate D-mannose + G00149 <=> Dolichyl phosphate + G00140 (R07129, EC 2.4.1.-). Catalysed by GPI mannosyltransferase 4: PIG-Z (Dmel_CG45068).
- (GlcN)1 (Ino(acyl)-P)1 (Man)4 (EtN)1 (P)1 <=> (GlcN)1 (Ino(acyl)-P)1 (Man)4 (EtN)2 (P)2. Phosphatidylethanolamine + G00140 <=> 1,2-Diacyl-sn-glycerol + G00141 (R05923, EC 2.7.-.-). Catalysed by GPI ethanolamine phosphate transferase 2/3 subunit F: PIG-F; GPI ethanolamine phosphate transferase 3 subunit O: PIG-O.
- (GlcN)1 (Ino(acyl)-P)1 (Man)4 (EtN)2 (P)2 <=> (GlcN)1 (Ino(acyl)-P)1 (Man)4 (EtN)3 (P)3. Phosphatidylethanolamine + G00141 <=> 1,2-Diacyl-sn-glycerol + G00151 (R05924, EC 2.7.-.-). Catalysed by GPI ethanolamine phosphate transferase 2/3 subunit F: PIG-F; ethanolamine phosphate transferase 2 subunit G: PIG-G.
- 2-Polyprenyl-6-methoxyphenol <=> 2-Polyprenyl-6-methoxy-1,4-benzoquinone. 2-Polyprenyl-6-methoxyphenol + Oxygen <=> 2-Polyprenyl-6-methoxy-1,4-benzoquinone + H2O (R08773, EC 1.14.13.-). Catalysed by 4-hydroxy-3-polyprenylbenzoate 5-hydroxylase / 2-methoxy-6-polyprenylphenol 4-hydroxylase: Coq6.
- 2-Polyprenyl-6-methoxy-1,4-benzoquinone <=> 2-Polyprenyl-3-methyl-6-methoxy-1,4-benzoquinone. 2-Polyprenyl-6-methoxy-1,4-benzoquinone + S-Adenosyl-L-methionine <=> 2-Polyprenyl-3-methyl-6-methoxy-1,4-benzoquinone + S-Adenosyl-L-homocysteine (R08774). Catalysed by 2-methoxy-6-polyprenyl-1,4-benzoquinol methylase: Coq5.
- 2-Polyprenyl-3-methyl-6-methoxy-1,4-benzoquinone <=> 2-Polyprenyl-3-methyl-5-hydroxy-6-methoxy-1,4-benzoquinone. 2-Polyprenyl-3-methyl-6-methoxy-1,4-benzoquinone + Reduced acceptor + Oxygen <=> 2-Polyprenyl-3-methyl-5-hydroxy-6-methoxy-1,4-benzoquinone + Acceptor + H2O (R08775, EC 1.14.13.-). Catalysed by 3-demethoxyubiquinol 3-hydroxylase: Coq7.
- L-Homocysteine <=> L-Methionine. S-Methyl-L-methionine + L-Homocysteine <=> 2 L-Methionine (R11063, EC 2.1.1.10). Catalysed by homocysteine S-methyltransferase: CG10621 (Dmel_CG10621), Bhmt (Dmel_CG10623).
- Sucrose <=> D-Glucose + D-Fructose. Sucrose + H2O <=> D-Fructose + D-Glucose (R00801, EC 3.2.1.20). Catalysed by alpha-glucosidase: Mal-A7 (Dmel_CG11669), Mal-B1 (Dmel_CG14934), Mal-B2 (Dmel_CG14935), CG7685 (Dmel_CG7685), Mal-A8 (Dmel_CG8690), Mal-A4 (Dmel_CG8693), Mal-A2 (Dmel_CG8694), Mal-A3 (Dmel_CG8695), Mal-A1 (Dmel_CG8696).
- alpha,alpha-Trehalose <=> D-Glucose. alpha,alpha-Trehalose + H2O <=> 2 D-Glucose (R00010, EC 3.2.1.28). Catalysed by alpha,alpha-trehalase: Treh (Dmel_CG9364).
- UDP-glucose <=> alpha,alpha'-Trehalose 6-phosphate. UDP-glucose + alpha-D-Glucose 6-phosphate <=> UDP + alpha,alpha'-Trehalose 6-phosphate (R02737, EC 2.4.1.15). Catalysed by trehalose 6-phosphate synthase/phosphatase: Tps1 (Dmel_CG4104).
- alpha,alpha'-Trehalose 6-phosphate <=> alpha,alpha-Trehalose. alpha,alpha'-Trehalose 6-phosphate + H2O <=> alpha,alpha-Trehalose + Orthophosphate (R02778, EC 3.1.3.12). Catalysed by trehalose 6-phosphate phosphatase: CG5171 (Dmel_CG5171), CG5177 (Dmel_CG5177); trehalose 6-phosphate synthase/phosphatase: Tps1.
- UDP-glucuronate <=> D-Glucuronate. UDP-glucuronate + H2O <=> UDP + D-Glucuronate (R08615, EC 2.4.1.17). Catalysed by glucuronosyltransferase: Ugt301D1, Ugt37A1, Ugt307A1, Ugt37C2, 2L:<16796595..>16798273 Ugt37E1, Ugt49C1, Ugt304A1, 3R:complement(<11164423..>11166074) Ugt35E1, Ugt36E1, Ugt36D1, Ugt36F1, Ugt37D1, Ugt36A1, Ugt35D1, Ugt316A1, Ugt49B1, Ugt317A1, Ugt303A1, Ugt37A2, Ugt37A3, Ugt49B2, Ugt35C1, Ugt35A1, Ugt35E2, Ugt302K1, Ugt37C1, Ugt37B1.
- D-Glucuronolactone <=> D-Glucarate. D-Glucuronolactone + NAD+ + 2 H2O <=> D-Glucarate + NADH + H+ (R02957, EC 1.2.1.3). Catalysed by aldehyde dehydrogenase (NAD+): CG31075, Aldh; aldehyde dehydrogenase family 7 member A1: Aldh7A1.
- L-Arabitol <=> L-Arabinose. L-Arabitol + NAD+ <=> L-Arabinose + NADH + H+ (R01758, EC 1.1.1.21). Catalysed by aldehyde reductase: CG10638 (Dmel_CG10638), CG10863 (Dmel_CG10863), CG12766 (Dmel_CG12766), ARY (Dmel_CG40064), CG6083 (Dmel_CG6083), Akr1B (Dmel_CG6084), CG9436 (Dmel_CG9436).
- L-Arabitol <=> L-Arabinose. L-Arabitol + NADP+ <=> L-Arabinose + NADPH + H+ (R01759, EC 1.1.1.21). Catalysed by aldehyde reductase: CG10638, CG10863, CG12766, ARY, CG6083, Akr1B, CG9436.
- (GlcNAc)3 (Man)3 (Asn)1 <=> (GlcNAc)3 (LFuc)1 (Man)3 (Asn)1. GDP-L-fucose + G00014 <=> GDP + G10770 (R09319, EC 2.4.1.68). Catalysed by glycoprotein 6-alpha-L-fucosyltransferase: FucT6.
- (Gal)1 (GlcNAc)3 (LFuc)1 (Man)3 (Asn)1 <=> (Gal)1 (GlcNAc)2 (LFuc)1 (Man)3 (Asn)1. G13057 + H2O <=> N-Acetyl-D-glucosamine + G13058 (R09323, EC 3.2.1.52). Catalysed by hexosaminidase: CG7985 (Dmel_CG7985).
- (Gal)1 (GlcNAc)2 (LFuc)1 (Man)3 (Asn)1 <=> (Gal)1 (GlcNAc)2 (LFuc)2 (Man)3 (Asn)1. GDP-L-fucose + G13058 <=> GDP + G13059 (R09324, EC 2.4.1.-). Catalysed by alpha-1,3-fucosyltransferase: FucTC (Dmel_CG40305).
- (GlcNAc)3 (LFuc)1 (Man)3 (Asn)1 <=> (GlcNAc)3 (LFuc)2 (Man)3. GDP-L-fucose + G10770 <=> GDP + G05477 (R11318, EC 2.4.1.214). Catalysed by glycoprotein 3-alpha-L-fucosyltransferase: FucTA (Dmel_CG6869).
- (GlcNAc)3 (LFuc)2 (Man)3 <=> (GlcNAc)2 (LFuc)2 (Man)3 (Asn)1. G05477 + H2O <=> G10920 + N-Acetyl-D-glucosamine (R11317, EC 3.2.1.52). Catalysed by beta-hexosaminidase Fdl: fdl (Dmel_CG8824).
- (GlcNAc)4 (Man)3 (Xyl)1 (Asn)1 <=> (GlcNAc)4 (LFuc)1 (Man)3 (Xyl)1 (Asn)1. GDP-L-fucose + G00179 <=> GDP + G13056 (R09318, EC 2.4.1.214). Catalysed by glycoprotein 3-alpha-L-fucosyltransferase: FucTA.
- Indole-3-acetaldehyde <=> Indole-3-acetate. Indole-3-acetaldehyde + NAD+ + H2O <=> Indole-3-acetate + NADH + H+ (R02678, EC 1.2.1.3). Catalysed by aldehyde dehydrogenase (NAD+): CG31075, Aldh; aldehyde dehydrogenase family 7 member A1: Aldh7A1.
- 3,4-Dihydroxy-L-phenylalanine <=> 3,4-Dihydroxyphenylacetaldehyde. 3,4-Dihydroxy-L-phenylalanine + Oxygen + H2O <=> 3,4-Dihydroxyphenylacetaldehyde + CO2 + Ammonia + Hydrogen peroxide (R11916, EC 4.1.1.107). Catalysed by 3,4-dihydroxyphenylacetaldehyde synthase: amd (Dmel_CG10501).
- 3,4-Dihydroxyphenylacetaldehyde <=> 3,4-Dihydroxyphenylacetate. 3,4-Dihydroxyphenylacetaldehyde + NAD+ + H2O <=> 3,4-Dihydroxyphenylacetate + NADH + H+ (R03300, EC 1.2.1.5). Catalysed by aldehyde dehydrogenase (NAD(P)+): Aldh-III.
- 3,4-Dihydroxyphenylacetaldehyde <=> 3,4-Dihydroxyphenylacetate. 3,4-Dihydroxyphenylacetaldehyde + NADP+ + H2O <=> 3,4-Dihydroxyphenylacetate + NADPH + H+ (R03302, EC 1.2.1.5). Catalysed by aldehyde dehydrogenase (NAD(P)+): Aldh-III.
- Formylanthranilate <=> Anthranilate. Formylanthranilate + H2O <=> Formate + Anthranilate (R00988, EC 3.5.1.9). Catalysed by arylformamidase: KFase.
- L-Kynurenine <=> 4-(2-Aminophenyl)-2,4-dioxobutanoate. L-Kynurenine + 2-Oxoglutarate <=> 4-(2-Aminophenyl)-2,4-dioxobutanoate + L-Glutamate (R01956, EC 2.6.1.7). Catalysed by kynurenine---oxoglutarate transaminase / cysteine-S-conjugate beta-lyase / glutamine---phenylpyruvate transaminase: Kyat.
- 3-Hydroxyanthranilate <=> Cinnavalininate. 2 3-Hydroxyanthranilate + 4 Oxygen <=> Cinnavalininate + 2 Superoxide + 2 Hydrogen peroxide + 2 H+ (R02670, EC 1.11.1.6). Catalysed by catalase: Cat, CatB.
